1196186.3 (emmamglass/PATHGENN), a genome-scale metabolic model of Listeria monocytogenes serotype 1/2a str. 08-7669: subsystems with one or two reactions
The model file names no subsystems; reactions are grouped by the subsystem or pathway that their identifiers have in BiGG, VMH, KEGG or MetaCyc, so a group may be only a fragment of its pathway.
Gene identifiers with a prefix, such as rpne:NCTC8284_03738, appear to be sequence matches in KEGG and can belong to other species.

molybdenum cofactor biosynthesis
1. ATP:molybdopterin adenylyltransferase (rxn16574_c), EC 2.7.7.75
   Molybdopterin + ATP <-> 5'-O-{[({[(5aR,8R,9aR)-2-amino-4-oxo-6-sulfanyl-7-sulfido-3,5,5a,8,9a,10-hexahydro-4H-pyrano[3,2-g]pteridin-8-yl]methoxy}phosphinato)oxy]phosphinato}adenosine + PPi  (cytosol)
   Genes: rpne:NCTC8284_03738 or lmo:lmo1048
2. Adenylyl-Molybdopterin:Molybdate Molybdate Transferase (Amp-Forming) (rxn16583_c), EC 2.10.1.1
   Molybdate + 5'-O-{[({[(5aR,8R,9aR)-2-amino-4-oxo-6-sulfanyl-7-sulfido-3,5,5a,8,9a,10-hexahydro-4H-pyrano[3,2-g]pteridin-8-yl]methoxy}phosphinato)oxy]phosphinato}adenosine + H+ <-> Mo-molybdopterin + H2O + AMP  (cytosol)
   Genes: suld:B5M07_13940 or lxl:KDY119_02433 or iva:Isova_2221 or aai:AARI_04680 or lmo:lmo1042

Cyanoamino acid metabolism
1. (R)-Prunasin beta-D-glucohydrolase (rxn15343_c), EC 3.2.1.118
   H2O + (R)-Prunasin <-> Mandelonitrile + ALPHA-D-GLUCOSE  (cytosol)
   Genes: now:GBF35_11770 or lmn:LM5578_0078 or lmn:LM5578_1929 or lmn:LM5578_0406 or noa:BKM31_32915
2. amygdalin beta-glucosidase (rxn15387_c), EC 3.2.1.117
   (R)-Prunasin + ALPHA-D-GLUCOSE <-> (R)-Amygdalin + H2O  (cytosol)
   Genes: now:GBF35_11770 or lmn:LM5578_0078 or lmn:LM5578_1929 or lmn:LM5578_0406 or noa:BKM31_32915

Phenylpropanoid biosynthesis
1. Beta-D-Glucosyl-2-Coumarinate Glucohydrolase (rxn33569_c), EC 3.2.1.21
   beta-D-Glucosyl-2-coumarinate + H2O <-> beta-D-Glucose + 2-Coumarinate  (cytosol)
   Genes: now:GBF35_11770 or lmn:LM5578_0078 or lmn:LM5578_1929 or lmn:LM5578_0406 or noa:BKM31_32915
2. S-Adenosyl-L-Methionine:Caffeoyl-Coa 3-O-Methyltransferase (rxn33703_c), EC 2.1.1.104
   5-Hydroxyferuloyl-CoA + S-Adenosyl-L-methionine <-> Sinapoyl-CoA + S-Adenosyl-homocysteine + H+  (cytosol)
   Genes: bce:BC4378

cyanate degradation
1. Carbonic acid hydro-lyase (rxn37640_c), EC 4.2.1.1
   H+ + H2CO3 <-> H2O + CO2  (cytosol)
   Genes: lmo:lmo0811 or alg:AQULUS_11450 or asip:AQUSIP_11000

glycerol degradation V
1. Phosphoenolpyruvate:glycerone phosphotransferase (rxn00745_c), EC 2.7.1.121
   Phosphoenolpyruvate + Glycerone -> Pyruvate + Glycerone-phosphate  (cytosol)
   Genes: lmn:LM5578_0165 or lmn:LM5578_0164 or tpro:Ga0080559_TMP3676 or lmo:lmo0351 or labt:FIU93_29430 or lmo:lmo0347 or stb:SGPB_0920 or cai:Caci_1098 or ssm:Spirs_2699 or lmo:lmo0348 or lmn:LM5578_0163 or oan:Oant_4071

Dioxin degradation
1. 2,3-Dihydroxy-4'-Chlorobiphenyl:Oxygen 1,2-Oxidoreductase (Decyclizing) (rxn03559_c), EC 1.13.11.39
   2,3-Dihydroxy-4'-chlorobiphenyl + O2 -> 2-Hydroxy-6-oxo-6-(4'-chlorophenyl)-hexa-2,4-dienoate + H+  (cytosol)
   Genes: pnp:IJ22_06970
2. Biphenyl-2,3-diol:oxygen 1,2-oxidoreductase (decyclizing) (rxn02478_c), EC 1.13.11.39
   3-Phenylcatechol + O2 -> 2,6-Dioxo-6-phenylhexa-3-enoate + H+  (cytosol)
   Genes: pnp:IJ22_06970

DDT degradation
1. rxn03569 (rxn03569_c), EC 1.13.11.-
   1,1-Dichloro-2-(dihydroxy-4'-chlorophenyl)-2-(4'- chlorophenyl)ethylene + O2 -> 6-Oxo-2-hydroxy-7-(4'-chlorophenyl)-3,8,8-trichloroocta-2E,4E,7E- trienoate + H+  (cytosol)
   Genes: pnp:IJ22_06970

superpathway of (Kdo)2-lipid A biosynthesis
1. D-Arabinose-5-Phosphate Aldose-Ketose-Isomerase (rxn32044_c), EC 5.3.1.13
   D-Ribulose5-phosphate <-> D-Arabinose5-phosphate  (cytosol)
   Genes: lmn:LM5578_0525

D-Arginine and D-ornithine metabolism
1. D-Arginine:2-oxoglutarate aminotransferase (rxn06281_c), EC 2.6.1.21
   D-Arginine + 2-Oxo acid <-> 2-Oxo-5-guanidinopentanoate + D-Amino acid  (cytosol)
   Genes: lmn:LM5578_1766
2. D-Ornithine:2-oxoglutarate aminotransferase (rxn06168_c), EC 2.6.1.21
   D-Ornithine + 2-Oxo acid <-> 2-Oxo-5-aminovalerate + D-Amino acid  (cytosol)
   Genes: lmn:LM5578_1766

Lysine degradation
1. D-Lysine:2-oxocarboxylate aminotransferase (rxn11968_c), EC 2.6.1.21
   D-Lysine + 2-Oxo acid <-> 2-Oxo-6-aminocaproate + D-Amino acid  (cytosol)
   Genes: lmn:LM5578_1766
2. glutarate-semialdehyde:NAD+ oxidoreductase (rxn01729_c), EC 1.2.1.20
   5-Oxopentanoate + H2O + NAD <-> Glutarate + NADH + 2 H+  (cytosol)
   Genes: lmo:lmo0913

Ascorbate and aldarate metabolism
1. rxn07486 (rxn07486_c), EC 2.7.1.69
   L-Ascorbate + Protein N-pros-phosphohistidine <-> L-Ascorbate 6-phosphate + Protein histidine  (cytosol)
   Genes: lmo:lmo2650 or crn:CAR_c15250 or lmn:LM5578_2172 or lmo:lmo1973 or lmn:LM5578_0211 or bli:BL01774 or pih:UB51_09680 or lmn:LM5578_0209 or lmo:lmo1972 or sga:GALLO_2114 or bcir:C2I06_15950

Biosynthesis of ansamycins
1. rxn04447 (rxn04447_c)
   NAD + UDP-glucose <-> UDP-3-ketoglucose + NADH + H+  (cytosol)
   Genes: saq:Sare_1256
2. 1-deoxy-1-imino-D-erythrose 4-phosphate synthase (rxn38499_c), EC 2.2.1.1
   Aminofructose 6-phosphate + ribose-5-phosphate <-> Iminoerythrose 4-phosphate + Sedoheptulose7-phosphate  (cytosol)
   Genes: lmn:LM5578_1443 or lmn:LM5578_0377 or lmo:lmo1033 or apv:Apar_0129 or lmo:lmo2660 or lmn:LM5578_1114

Caprolactam degradation
1. epsilon-Caprolactone lactonohydrolase (rxn02663_c), EC 3.1.1.-, 3.1.1.17
   2-Oxepanone + H2O -> 6-Hydroxyhexanoate + H+  (cytosol)
   Genes: dal:Dalk_2056 or lmoi:VV02_16325 or brc:BCCGELA001_30945
2. N-cyclohexylformamide hydro-lyase (rxn04023_c), EC 4.2.1.103
   N-Cyclohexylformamide + H+ <-> Cyclohexyl isocyanide + H2O  (cytosol)
   Genes: mmr:Mmar10_2904

Lipoic acid metabolism
1. ATP:lipoate adenylyltransferase (rxn15699_c), EC 2.7.7.63
   (R)-Lipoic acid + ATP -> PPi + Lipoyl-AMP  (cytosol)
   Genes: lmo:lmo0931 or lmo:lmo0764 or plh:VT85_09320
2. rxn07585 (rxn07585_c), EC 2.7.7.63
   Lipoyl-AMP + Apoprotein <-> Protein N6-(lipoyl)lysine + AMP + 2 H+  (cytosol)
   Genes: lmo:lmo0931 or lmo:lmo0764 or plh:VT85_09320

Polyketide sugar unit biosynthesis
1. S-Adenosyl-L-Methionine:Dtdp-3-Amino-3,4,6-Trideoxy-Alpha-D-Glucopyranose 3-N,N-Dimethyltransferase (rxn03814_c), EC 2.1.1.234
   dTDP-3-amino-3,4,6-trideoxy-alpha-D-glucose + 2 S-Adenosyl-L-methionine -> dTDP-alpha-D-desosamine + 2 S-Adenosyl-homocysteine + 2 H+  (cytosol)
   Genes: ams:AMIS_50600

N-Glycan biosynthesis
1. GDPmannose:dolichyl-phosphate O-beta-D-mannosyltransferase (rxn05918_c), EC 2.4.1.83
   GDP-mannose + Dolichyl phosphate + H+ <-> Dolichyl phosphate D-mannose + GDP  (cytosol)
   Genes: mmt:Metme_3707

Carbon fixation in photosynthetic organisms
1. Transketolase, Putative (rxn31366_c), EC 2.2.1.1
   D-fructose-6-phosphate + Glyceraldehyde3-phosphate <-> D-Xylulose5-phosphate + D-Erythrose4-phosphate  (cytosol)
   Genes: lmn:LM5578_1443 or lmn:LM5578_0377 or lmo:lmo1033 or apv:Apar_0129 or lmo:lmo2660 or lmn:LM5578_1114
2. Sedoheptulose 1,7-Bisphosphate D-Glyceraldehyde-3-Phosphate-Lyase (rxn31868_c), EC 4.1.2.-, 4.1.2.13
   Glycerone-phosphate + D-Erythrose4-phosphate <-> Sedoheptulose 1,7-bisphosphate  (cytosol)
   Genes: lmo:lmo2134 or lmn:LM5578_0394 or lmo:lmo2133

pyruvate fermentation to acetate and lactate I
1. Pyruvate Dehydrogenase (rxn30418_c), EC 1.2.1.-, 1.2.1.M10, 1.2.4.1
   NAD + CoA + Pyruvate <-> NADH + CO2 + Acetyl-CoA  (cytosol)
   Genes: lmn:LM5578_1511 or lmo:lmo1055 or lmo:lmo1053 or lmn:LM5578_1137 or lmo:lmo1052

superpathway of cytosolic glycolysis (plants), pyruvate dehydrogenase and TCA cycle
1. 2-Oxoglutarate dehydrogenase complex (rxn17745_c), EC 1.2.1.M9, 1.2.4.2, 1.8.1.4
   NAD + CoA + 2-Oxoglutarate <-> Succinyl-CoA + NADH + CO2  (cytosol)
   Genes: lmn:LM5578_1511 or lmo:lmo1055

Biosynthesis of unsaturated fatty acids
1. rxn07573 (rxn07573_c), EC 1.1.1.-
   3-Oxostearoyl-CoA + NADPH + H+ <-> 3-Hydroxystearoyl-CoA + NADP  (cytosol)
   Genes: spoa:EQM13_17665 or lmn:LM5578_0042 or lmn:LM5578_2009 or mhg:MHY_17600 or lmn:LM5578_1535

citrate lyase activation
1. Atp:3'-Dephospho-Coa 5-Triphosphoribosyltransferase (rxn09320_c), EC 2.4.2.52, 2.7.8.25
   Dephospho-CoA + ATP <-> 2'-(5''-triphosphoribosyl)-3'-dephospho-CoA + Adenine  (cytosol)
   Genes: auh:AWM75_07060

Aminoacyl-tRNA biosynthesis
1. Glu-Trna(Gln):L-Glutamine Amido-Ligase(Adp-Forming) (rxn10534_c), EC 6.3.5.7
   Glu-tRNA(Gln) + H2O + ATP + L-Glutamine <-> Gln-tRNA(Gln) + ADP + Phosphate + L-Glutamate + H+  (cytosol)
   Genes: lmo:lmo1754 or lmn:LM5578_1955 or lmo:lmo1756
2. Asp-tRNA(Asn):L-glutamine amido-ligase (ADP-forming) (rxn11595_c), EC 6.3.5.6
   Asn-tRNA(Asn) + ADP + Phosphate + L-Glutamate + 2 H+ <-> Asp-tRNA(Asn) + H2O + ATP + L-Glutamine  (cytosol)
   Genes: lmo:lmo1754 or lmn:LM5578_1955 or lmo:lmo1756

trehalose degradation I (low osmolarity)
1. R06113 (rxn15074_c), EC 3.2.1.122, 3.2.1.93
   H2O + Trehalose 6-phosphate <-> beta-D-Glucose + beta-D-Glucose 6-phosphate  (cytosol)
   Genes: lmn:LM5578_1392 or lmn:LM5578_0941

Fluorobenzoate degradation
1. 5-fluoromuconolactone lactonohydrolase (rxn07908_c), EC 3.1.1.45
   5-Fluoromuconolactone + H2O <-> F- + 2 H+ + Maleylacetate  (cytosol)
   Genes: llu:AKJ09_01258 or chiz:HQ393_15120
2. 4-fluoromuconolactone lactonohydrolase (rxn07909_c), EC 3.1.1.45
   4-Fluoromuconolactone + H2O <-> 2 H+ + F- + Maleylacetate  (cytosol)
   Genes: llu:AKJ09_01258 or chiz:HQ393_15120

Penicillin and cephalosporin biosynthesis
1. Cephalosporin-C acetylhdrolase (rxn02196_c), EC 3.1.1.41
   Cephalosporin C + H2O <-> Deacetylcephalosporin C + Acetate + H+  (cytosol)
   Genes: ppsc:EHS13_11870

Isoflavonoid biosynthesis
1. 2',7-dihydroxy-4',5'-methylenedioxyisoflavone reductase (rxn38372_c), EC 1.3.1.45
   Vestitone + NADP <-> 2'-Hydroformononetin + NADPH + 2 H+  (cytosol)
   Genes: vni:VIBNI_A1944

Chloroalkane and chloroalkene degradation
1. cis-3-Chloro-2-propene-1-ol:NAD+ oxidoreductase (rxn14089_c), EC 1.1.1.1
   cis-3-Chloro-2-propene-1-ol + NAD <-> cis-3-Chloroallyl aldehyde + NADH + H+  (cytosol)
   Genes: reh:H16_B1699 or btw:BF38_4662 or lmo:lmo1634
2. Reduced Ferredoxin:Acetylene Oxidoreductase (Atp-Hydrolysing) (rxn06926_c), EC 1.18.6.1
   Ethyne + H2O + ATP + H+ + Reducedferredoxin <-> Ethylene + ADP + Phosphate + Oxidizedferredoxin  (cytosol)
   Genes: cad:Curi_c03680

Naphthalene degradation
1. Alcohol:Nad+ Oxidoreductase (rxn31891_c), EC 1.1.1.1
   (2-Naphthyl)methanol + NAD <-> 2-Naphthaldehyde + NADH + H+  (cytosol)
   Genes: reh:H16_B1699 or btw:BF38_4662 or lmo:lmo1634
2. 1-Hydroxymethylnaphthalene:Nad+ Oxidoreductase (rxn04726_c), EC 1.1.1.1
   1-Naphthalenemethanol + NAD <-> 1-Naphthaldehyde + NADH + H+  (cytosol)
   Genes: reh:H16_B1699 or btw:BF38_4662 or lmo:lmo1634

Tyrosine metabolism
1. 3,4-Dihydroxyphenylglycolaldehyde Reductase (rxn38318_c), EC 1.1.1.1
   3,4-Dihydroxymandelaldehyde + NADH + H+ <-> 3,4-Dihydroxyphenylethyleneglycol + NAD  (cytosol)
   Genes: reh:H16_B1699 or btw:BF38_4662 or lmo:lmo1634
2. 3-Fumarylpyruvate Fumarylhydrolase (rxn00801_c), EC 3.7.1.-, 3.7.1.20, 3.7.1.5
   3-Fumarylpyruvate + H2O -> Pyruvate + H+ + Fumarate  (cytosol)
   Genes: siv:SSIL_3715

Retinol metabolism
1. Retinol Dehydrogenase (rxn32074_c), EC 1.1.1.1, 1.1.1.105
   Retinol + NAD <-> Retinal + NADH + H+  (cytosol)
   Genes: reh:H16_B1699 or btw:BF38_4662

Arachidonic acid metabolism
1. Glutathione: 15-HPETE oxidoreductase (rxn04841_c), EC 1.11.1.9
   15(S)-HPETE + 2 GSH -> 15(S)-HETE + H2O + Oxidized glutathione  (cytosol)
   Genes: lmn:LM5578_1065
2. Glutathione: 5-HPETE oxidoreductase (rxn04840_c), EC 1.11.1.9
   5(S)-HPETE + 2 GSH -> 5-HETE + H2O + Oxidized glutathione  (cytosol)
   Genes: lmn:LM5578_1065

base-degraded thiamine salvage
1. 4-amino-5-aminomethyl-2-methylpyrimidine aminohydrolase (rxn16839_c), EC 3.5.99.2
   NH3 + Toxopyrimidine -> (4-amino-2-methylpyrimidin-5-yl)methanaminium + H2O + H+  (cytosol)
   Genes: lmn:LM5578_0353

superpathway of seleno-compound metabolism
1. O3-Acetyl-L-serine acetate-lyase (adding hydrogen sulfide) (rxn35480_c), EC 2.5.1.47
   O-Acetyl-L-serine + Selenide <-> Selenocysteine + Acetate  (cytosol)
   Genes: lmo:lmo0223

Sphingolipid metabolism
1. Sulfatide sulfohydrolase (rxn06798_c), EC 3.1.6.1, 3.1.6.8
   Sulfatide + H2O <-> Cerebroside + Sulfate + H+  (cytosol)
   Genes: vir:X953_15095

Steroid degradation
1. Androsta-1,4-Diene-3,17-Dione,Nadh:Oxygen Oxidoreductase (9Alpha-Hydroxylating) (rxn16701_c), EC 1.14.13.142
   1,4-Androstadiene-3,17-dione + NADH + O2 + H+ -> 9alpha-Hydroxyandrosta-1,4-diene-3,17-dione + H2O + NAD  (cytosol)
   Genes: gmr:GmarT_59890

beta-alanine biosynthesis II
1. Propionate--Coa Ligase (rxn28089_c), EC 6.2.1.1, 6.2.1.17
   ATP + CoA + Propionate -> PPi + AMP + H+ + Propionyl-CoA  (cytosol)
   Genes: lmn:LM5578_0140 or llm:llmg_0627

Glycosphingolipid biosynthesis - ganglio series
1. N-Acetyl-D-galactosaminyl-(N-acetylneuraminyl)-D-galactosyl-D- glucosylceramide N-acetylhexosaminohydrolase (rxn15478_c), EC 3.2.1.52
   GM2 + H2O <-> N-Acetyl-beta-D-galactosamine + GM3  (cytosol)
   Genes: pmuc:ING2E5A_2261

Ether lipid metabolism
1. R07385 (rxn33140_c), EC 3.1.4.4
   Plasmenylethanolamine + H2O <-> 2-Acyl-1-(1-alkenyl)-sn-glycero-3-phosphate + H+ + Aminoethanol  (cytosol)
   Genes: pprf:DPRO_1097
2. Plasmenylethanolamine ethanolamine phosphohydrolase (rxn31520_c), EC 3.1.4.3
   H2O + Plasmenylethanolamine <-> 1-Alkenyl-2-acylglycerol + H+ + Phosphoethanolamine  (cytosol)
   Genes: lmn:LM5578_2813

Steroid biosynthesis
1. R07481 (rxn28277_c), EC 2.1.1.41
   Cycloartenol + S-Adenosyl-L-methionine <-> 24-Methylenecycloartanol + S-Adenosyl-homocysteine + H+  (cytosol)
   Genes: aev:EI546_13790
2. S-Adenosyl-L-Methionine:Zymosterol C-Methyltransferase (rxn32025_c), EC 2.1.1.41
   Zymosterol + S-Adenosyl-L-methionine -> Fecosterol + S-Adenosyl-homocysteine + H+  (cytosol)
   Genes: aev:EI546_13790

Synthesis and degradation of ketone bodies
1. Hydroxymethylglutaryl Coa Synthase, Mitochondrial (rxn30395_c), EC 2.3.3.10, 4.1.3.5
   H2O + Acetyl-CoA + Acetoacetyl-CoA -> CoA + H+ + HMG-CoA  (cytosol)
   Genes: lmn:LM5578_1556

Carbon fixation pathways in prokaryotes
1. Propanoyl-Coa:Nadp+ 2-Oxidoreductase, Nucleus (rxn35427_c), EC 1.3.1.-, 1.3.1.84
   NADP + Propionyl-CoA <-> Acrylyl-CoA + NADPH + H+  (cytosol)
   Genes: lmn:LM5578_0853

Lipopolysaccharide biosynthesis
1. Udp-2,3-Bis(3-Hydroxytetradecanoyl)Glucosamine:2,3-Bis-(3-Hydroxytetradecanoyl)-Alpha-D-Glucosaminyl-1-Phosphate 2,3-Bis(3-Hydroxytetradecanoyl)-Glucosaminyltransferase (rxn03159_c), EC 2.4.1.182
   UDP-2,3-bis(3-hydroxytetradecanoyl)glucosamine + Lipid X <-> Lipid A disaccharide + UDP  (cytosol)
   Genes: bacc:BRDCF_p905
2. CTP:3-deoxy-D-manno-octulosonate cytidylyltransferase (rxn02405_c), EC 2.7.7.38
   KDO + CTP -> CMP-KDO + PPi + H+  (cytosol)
   Genes: lyj:FKV23_08795

unsaturated, even numbered fatty acid beta-oxidation
1. Atech2 (rxn32636_c), EC 4.2.1.119, 4.2.1.17, 4.2.1.55
   3-Hydroxybutanoyl-CoA <-> H2O + Crotonyl-CoA  (cytosol)
   Genes: dex:HWD60_13890

Biosynthesis of siderophore group nonribosomal peptides
1. Isochorismate pyruvate-hydrolase (rxn02177_c), EC 3.3.2.1
   H2O + Isochorismate <-> 2,3-Dihydroxy-2,3-dihydrobenzoate + Pyruvate  (cytosol)
   Genes: plul:FOB45_02180

enterobacterial common antigen biosynthesis
1. Udp-N-Acetyl-D-Glucosamine:Undecaprenyl-Phosphate N-Acetyl-D-Glucosamine Phosphotransferase (rxn08040_c), EC 2.7.8.33
   UDP-N-acetylglucosamine + Undecaprenylphosphate <-> Undecaprenyl diphospho N-acetyl-glucosamine + UMP  (cytosol)
   Genes: lmo:lmo0959 or lmo:lmo2519

Phosphonate and phosphinate metabolism
1. acetyl-CoA:demethylphosphinothricin N-acetyltransferase (rxn14043_c), EC 2.3.1.-, 2.3.1.183
   Demethylphosphinothricin + Acetyl-CoA <-> N-Adpt + CoA + H+  (cytosol)
   Genes: saly:E8E00_06170

poly(ribitol phosphate) wall teichoic acid biosynthesis I (B. subtilis)
1. Udp-N-Acetyl-D-Mannosamine:N-Acetyl-Beta-D-Glucosaminyldiphosphoundecaprenol Beta-1,4-N-Acetylmannosaminyltransferase (rxn03852_c), EC 2.4.1.187
   Undecaprenyl diphospho N-acetyl-glucosamine + UDP-N-acetyl-D-mannosamine -> N-Acetyl-beta-D-mannosaminyl-1,4-N-acetyl-D- glucosaminyldiphosphoundecaprenol + UDP  (cytosol)

L-lysine biosynthesis I
1. L-Aspartate-4-Semialdehyde Hydro-Lyase (Adding Pyruvate And Cyclizing) (rxn01644_c), EC 4.2.1.52
   Pyruvate + L-Aspartate4-semialdehyde -> Dihydrodipicolinate + 2 H2O + H+  (cytosol)

iron reduction and absorption
1. RXN-9458.ce (rxn25583_c)
   2 Fe2+ [extracellular] -> 2 Fe2+ [cytosol]

superpathway of fatty acid biosynthesis initiation (E. coli)
1. Malonyl-[Acyl-Carrier-Protein] Carboxy-Lyase (rxn08861_c), EC 2.3.1.-, 2.3.1.41, 4.1.1.-
   Malonyl-acyl-carrierprotein- -> CO2 + Acetyl-ACP  (cytosol)

rubber biosynthesis
1. Farnesyl Diphosphate:Isopentenyl Diphosphate Farnesyl Cistransferase (rxn03843_c), EC 2.5.1.-
   Isopentenyldiphosphate + Farnesyldiphosphate -> trans,trans,cis-Geranylgeranyl diphosphate + PPi + H+  (cytosol)

L-proline biosynthesis II (from arginine)
1. L-Citrulline N5-carbamoyldihydrolase (rxn00465_c), EC 3.5.1.20
   H2O + 2 H+ + Citrulline -> CO2 + NH3 + Ornithine  (cytosol)

C4 photosynthetic carbon assimilation cycle, NAD-ME type
1. L-alanine transport via diffusion (extracellular to periplasm) (rxn08104_c)
   L-Alanine [extracellular] -> L-Alanine [cytosol]
2. L-aspartate transport via diffusion (extracellular to periplasm) (rxn08170_c)
   L-Aspartate [extracellular] -> L-Aspartate [cytosol]